Transport in Pseudomonas fulva 12-X
Subsystem of KBase model GCF_000213805.1, a genome-scale metabolic model of Pseudomonas fulva 12-X. It holds 80 reactions and 91 genes.
The model file names no subsystems; reactions are grouped by the subsystem or pathway that their identifiers have in BiGG, VMH, KEGG or MetaCyc, so a group may be only a fragment of its pathway.

- H+ [extracellular space] + Fumarate [extracellular space] ⇌ H+ [cytosol] + Fumarate [cytosol]. Transport of dicarboxylates, extracellular (EC 2.A.56.-.-), encoded by (PSEFU_RS19930 and PSEFU_RS17540 and PSEFU_RS13185 and PSEFU_RS20345 and PSEFU_RS17530 and PSEFU_RS11615 and PSEFU_RS13230 and PSEFU_RS19985) or PSEFU_RS14620.
- Succinate [extracellular space] + H+ [extracellular space] ⇌ Succinate [cytosol] + H+ [cytosol]. Transport of succinate, extracellular (EC 2.A.56.-.-), encoded by (PSEFU_RS19930 and PSEFU_RS17540 and PSEFU_RS13185 and PSEFU_RS20345 and PSEFU_RS17530 and PSEFU_RS11615 and PSEFU_RS13230 and PSEFU_RS19985) or PSEFU_RS14620.
- H2O [cytosol] + ATP [cytosol] + L-methionine R-oxide [extracellular space] → ADP [cytosol] + Phosphate [cytosol] + H+ [cytosol] + L-methionine R-oxide [cytosol]. L-methionine R-oxide transport via ABC system, encoded by PSEFU_RS21645 and PSEFU_RS12285 and PSEFU_RS21650 and PSEFU_RS11980 and PSEFU_RS12295.
- H2O [cytosol] + ATP [cytosol] + Pb [cytosol] → ADP [cytosol] + Phosphate [cytosol] + H+ [cytosol] + Pb [extracellular space]. Lead (Pb+2) ABC transporter, encoded by PSEFU_RS11070 and PSEFU_RS04260.
- H+ [extracellular space] + ARSENOBETAINE [extracellular space] ⇌ H+ [cytosol] + ARSENOBETAINE [cytosol]. arsenobetaine transport in via proton symport, encoded by PSEFU_RS02365.
- H2O [cytosol] + ATP [cytosol] + L-alanylglycine [extracellular space] → ADP [cytosol] + Phosphate [cytosol] + H+ [cytosol] + L-alanylglycine [cytosol]. oligopeptide-transporting ATPase (EC 3.6.3.23, 3.A.1.5.-), encoded by PSEFU_RS11190 or (PSEFU_RS18595 and PSEFU_RS18580 and PSEFU_RS18575 and PSEFU_RS19200 and PSEFU_RS21535 and PSEFU_RS18600 and PSEFU_RS19190) or PSEFU_RS04080.
- H2O [cytosol] + ATP [cytosol] + ala-L-Thr-L [extracellular space] → ADP [cytosol] + Phosphate [cytosol] + H+ [cytosol] + ala-L-Thr-L [cytosol]. Dipeptide transport via ABC system (ala-thr) (EC 3.A.1.5.-), encoded by PSEFU_RS11190 or (PSEFU_RS18595 and PSEFU_RS18575 and PSEFU_RS18600 and PSEFU_RS19200 and PSEFU_RS21535 and PSEFU_RS18580 and PSEFU_RS19190) or PSEFU_RS04080.
- PPi [cytosol] + H+ [cytosol] → PPi [extracellular space] + H+ [extracellular space]. phosphate ABC transporter permease protein, encoded by PSEFU_RS02545 or PSEFU_RS06440.
- H2O [cytosol] + ATP [cytosol] + ala-L-glu-L [extracellular space] → ADP [cytosol] + Phosphate [cytosol] + H+ [cytosol] + ala-L-glu-L [cytosol]. Dipeptide transport via ABC system (ala-glu) (EC 3.A.1.5.-), encoded by PSEFU_RS11190 or (PSEFU_RS18595 and PSEFU_RS18580 and PSEFU_RS18575 and PSEFU_RS18600 and PSEFU_RS21535 and PSEFU_RS19200 and PSEFU_RS19190) or PSEFU_RS04080.
- Phosphoenolpyruvate [cytosol] + Salicin [extracellular space] ⇌ Pyruvate [cytosol] + Salicin-6P [cytosol]. salicin transport via PEP:Pyr PTS, encoded by PSEFU_RS03020 and PSEFU_RS10930.
- H+ [extracellular space] + Glycerol-3-phosphate [extracellular space] ⇌ H+ [cytosol] + Glycerol-3-phosphate [cytosol]. glycerol-3-phosphate transport in via proton symport, encoded by PSEFU_RS15260.
- H+ [extracellular space] + L-Leucine [extracellular space] ⇌ H+ [cytosol] + L-Leucine [cytosol]. Branched chain amino acid:H+ symporter (Leucine), encoded by PSEFU_RS12370 or (PSEFU_RS14860 and PSEFU_RS15795).
- H2O [cytosol] + ATP [cytosol] + Cys-Gly [extracellular space] → ADP [cytosol] + Phosphate [cytosol] + H+ [cytosol] + Cys-Gly [cytosol]. oligopeptide-transporting ATPase (EC 3.6.3.23, 3.A.1.5.-), encoded by PSEFU_RS11190 or (PSEFU_RS18595 and PSEFU_RS18580 and PSEFU_RS18600 and PSEFU_RS21535 and PSEFU_RS19200 and PSEFU_RS18575 and PSEFU_RS19190) or PSEFU_RS04080.
- (R)-3-Hydroxybutanoate [extracellular space] ⇌ (R)-3-Hydroxybutanoate [cytosol]. transport of (r)-3-hydroxybutanoate [extraorganism-cytosol](passive), encoded by PSEFU_RS12175.
- NH3 [extracellular space] ⇌ NH3 [cytosol]. Ammonia transport via diffusion, encoded by PSEFU_RS01880 and PSEFU_RS09325 and PSEFU_RS01885.
- H2O [cytosol] + ATP [cytosol] + hexanesulfonate [extracellular space] → ADP [cytosol] + Phosphate [cytosol] + H+ [cytosol] + hexanesulfonate [cytosol]. hexanesulfonate transport via ABC system, encoded by PSEFU_RS08100 and PSEFU_RS12240 and PSEFU_RS20665 and PSEFU_RS20660 and PSEFU_RS20675 and PSEFU_RS12245.
- Malonate [extracellular space] + Na+ [extracellular space] ⇌ Malonate [cytosol] + Na+ [cytosol]. transport of malonate [extraorganism-cytosol](secondary symport), encoded by PSEFU_RS06865 and PSEFU_RS06870.
- H2O [cytosol] + ATP [cytosol] + Gly-Met [extracellular space] → ADP [cytosol] + Phosphate [cytosol] + H+ [cytosol] + Gly-Met [cytosol]. oligopeptide-transporting ATPase (EC 3.6.3.23, 3.A.1.5.-), encoded by PSEFU_RS11190 or (PSEFU_RS18595 and PSEFU_RS18580 and PSEFU_RS18600 and PSEFU_RS19200 and PSEFU_RS21535 and PSEFU_RS18575 and PSEFU_RS19190) or PSEFU_RS04080.
- 0.5 O2 [cytosol] + 2.5 H+ [cytosol] + Ubiquinol-8 [cytosol] → H2O [cytosol] + 2.5 H+ [extracellular space] + Ubiquinone-8 [cytosol]. cytochrome oxidase bo3 (ubiquinol-8: 2.5 protons), encoded by PSEFU_RS05105 or PSEFU_RS05115 or PSEFU_RS05120 or (PSEFU_RS05110 and PSEFU_RS02750) or (PSEFU_RS19965 and PSEFU_RS19960) or PSEFU_RS12415 or (PSEFU_RS03930 and PSEFU_RS03925).
- H+ [extracellular space] + Citrate [extracellular space] ⇌ H+ [cytosol] + Citrate [cytosol]. Transport of citrate, extracellular (EC 2.A.1.6.-), encoded by PSEFU_RS16640.
- H+ [extracellular space] + Palmitate [extracellular space] ⇌ H+ [cytosol] + Palmitate [cytosol]. Hexadecanoate transport via proton symport, encoded by PSEFU_RS09445.
- H2O [cytosol] + ATP [cytosol] + ala-L-asp-L [extracellular space] → ADP [cytosol] + Phosphate [cytosol] + H+ [cytosol] + ala-L-asp-L [cytosol]. oligopeptide-transporting ATPase (EC 3.6.3.23, 3.A.1.5.-), encoded by PSEFU_RS11190 or (PSEFU_RS18595 and PSEFU_RS18580 and PSEFU_RS18575 and PSEFU_RS19200 and PSEFU_RS21535 and PSEFU_RS18600 and PSEFU_RS19190) or PSEFU_RS04080.
- H+ [extracellular space] + L-Isoleucine [extracellular space] ⇌ H+ [cytosol] + L-Isoleucine [cytosol]. Branched chain amino acid:H+ symporter (Isoleucine), encoded by PSEFU_RS12370 or (PSEFU_RS14860 and PSEFU_RS15795).
- H2O [cytosol] + ATP [cytosol] + Gly-Phe [extracellular space] → ADP [cytosol] + Phosphate [cytosol] + H+ [cytosol] + Gly-Phe [cytosol]. Gly-Phe ABC transporters (EC 3.A.1.5.-), encoded by PSEFU_RS11190 or (PSEFU_RS18595 and PSEFU_RS18580 and PSEFU_RS18600 and PSEFU_RS21535 and PSEFU_RS19200 and PSEFU_RS18575 and PSEFU_RS19190) or PSEFU_RS04080.
- H2O [cytosol] + ATP [cytosol] + Butyro-betaine [extracellular space] → ADP [cytosol] + Phosphate [cytosol] + H+ [cytosol] + Butyro-betaine [cytosol]. Butyro-betaine ABC transport, encoded by PSEFU_RS21275.
- H2O [cytosol] + ATP [cytosol] + Gly-Cys [extracellular space] → ADP [cytosol] + Phosphate [cytosol] + H+ [cytosol] + Gly-Cys [cytosol]. Gly-Cys ABC transporters (EC 3.A.1.5.-), encoded by PSEFU_RS11190 or (PSEFU_RS18595 and PSEFU_RS18580 and PSEFU_RS18600 and PSEFU_RS19200 and PSEFU_RS21535 and PSEFU_RS18575 and PSEFU_RS19190) or PSEFU_RS04080.
- H2O [cytosol] + ATP [cytosol] + Gly-Gln [extracellular space] → ADP [cytosol] + Phosphate [cytosol] + H+ [cytosol] + Gly-Gln [cytosol]. oligopeptide-transporting ATPase (EC 3.6.3.23, 3.A.1.5.-), encoded by PSEFU_RS11190 or (PSEFU_RS18595 and PSEFU_RS18580 and PSEFU_RS18575 and PSEFU_RS18600 and PSEFU_RS21535 and PSEFU_RS19200 and PSEFU_RS19190) or PSEFU_RS04080.
- H+ [extracellular space] + Allantoin [extracellular space] ⇌ H+ [cytosol] + Allantoin [cytosol]. allantoin transport in via proton symport, encoded by PSEFU_RS00390.
- H2O [cytosol] + ATP [cytosol] + 2 Citrate [extracellular space] + fe3 [extracellular space] → ADP [cytosol] + Phosphate [cytosol] + H+ [cytosol] + 2 Citrate [cytosol] + fe3 [cytosol]. iron (III) dicitrate transport via ABC system, encoded by PSEFU_RS16425.
- H+ [extracellular space] + Cytosine [extracellular space] ⇌ H+ [cytosol] + Cytosine [cytosol]. cytosine transport in via proton symport, encoded by (PSEFU_RS07890 and PSEFU_RS00440) or PSEFU_RS00390.
- H+ [extracellular space] + Thiamin [extracellular space] ⇌ H+ [cytosol] + Thiamin [cytosol]. Thiamine transporter, encoded by PSEFU_RS00390.
- H2O [cytosol] + ATP [cytosol] + Thyminose [extracellular space] → ADP [cytosol] + Phosphate [cytosol] + H+ [cytosol] + Thyminose [cytosol]. monosaccharide-transporting ATPase (EC 3.6.3.17), encoded by PSEFU_RS08710 and PSEFU_RS08715 and PSEFU_RS08720 and PSEFU_RS08735.
- Arsenate [cytosol] → Arsenate [extracellular space]. Arsenate transporter, encoded by PSEFU_RS06345.
- Phosphate [cytosol] + H+ [cytosol] → Phosphate [extracellular space] + H+ [extracellular space]. Inorganic phosphate transporter (EC 2.A.20.-.-), encoded by PSEFU_RS02545 or PSEFU_RS06440.
- L-Tryptophan [extracellular space] + H+ [extracellular space] ⇌ L-Tryptophan [cytosol] + H+ [cytosol]. L-tryptophan transport in via proton symport (EC 2.A.3.1.-), encoded by PSEFU_RS13800.
- H2O [cytosol] + ATP [cytosol] + Gly-Tyr [extracellular space] → ADP [cytosol] + Phosphate [cytosol] + H+ [cytosol] + Gly-Tyr [cytosol]. Gly-Try ABC transporters (EC 3.A.1.5.-), encoded by PSEFU_RS11190 or (PSEFU_RS18595 and PSEFU_RS18575 and PSEFU_RS18600 and PSEFU_RS21535 and PSEFU_RS19200 and PSEFU_RS18580 and PSEFU_RS19190) or PSEFU_RS04080.
- H+ [cytosol] + Na+ [extracellular space] ⇌ H+ [extracellular space] + Na+ [cytosol]. Proton sodium antiport, encoded by PSEFU_RS10950 or PSEFU_RS17340 or PSEFU_RS17340.
- H+ [extracellular space] + BET [extracellular space] ⇌ H+ [cytosol] + BET [cytosol]. Glycine betaine transport via proton symport, reversible (EC 2.A.1.6.-), encoded by PSEFU_RS02365.
- H+ [extracellular space] + Myristic acid [extracellular space] ⇌ H+ [cytosol] + Myristic acid [cytosol]. Tetradecanoate transport via proton symport, encoded by PSEFU_RS09445.
- H+ [extracellular space] + D-Glucarate [extracellular space] ⇌ H+ [cytosol] + D-Glucarate [cytosol]. D-glucarate transport via proton symport, reversible (EC 2.A.3.1.-), encoded by PSEFU_RS17565 or (PSEFU_RS08995 and PSEFU_RS05025 and PSEFU_RS06235).
- Co2+ [cytosol] ⇌ Co2+ [extracellular space]. cobalt transport in/out via permease (no H+), encoded by PSEFU_RS13360.
- H2O [cytosol] + ATP [cytosol] + ARSENOBETAINE [extracellular space] → ADP [cytosol] + Phosphate [cytosol] + H+ [cytosol] + ARSENOBETAINE [cytosol]. arsenobetaine transport in via ABC system, encoded by PSEFU_RS21275.
- H2O [cytosol] + ATP [cytosol] + L-Methionine S-oxide [extracellular space] → ADP [cytosol] + Phosphate [cytosol] + H+ [cytosol] + L-Methionine S-oxide [cytosol]. L-methionine S-oxide transport via ABC system, encoded by PSEFU_RS21645 and PSEFU_RS12285 and PSEFU_RS21650 and PSEFU_RS11980 and PSEFU_RS12295.
- 2-Oxoglutarate [extracellular space] + H+ [extracellular space] ⇌ 2-Oxoglutarate [cytosol] + H+ [cytosol]. Transport of a-ketoglutarate, extracellular (EC 2.A.1.6.-), encoded by PSEFU_RS00545.
- H2O [cytosol] + ATP [cytosol] + Ala-Leu [extracellular space] → ADP [cytosol] + Phosphate [cytosol] + H+ [cytosol] + Ala-Leu [cytosol]. oligopeptide-transporting ATPase (EC 3.6.3.23, 3.A.1.5.-), encoded by PSEFU_RS11190 or (PSEFU_RS18595 and PSEFU_RS18580 and PSEFU_RS18575 and PSEFU_RS18600 and PSEFU_RS21535 and PSEFU_RS19200 and PSEFU_RS19190) or PSEFU_RS04080.
- H2O [cytosol] + ATP [cytosol] + Nitrate [extracellular space] → ADP [cytosol] + Phosphate [cytosol] + H+ [cytosol] + Nitrate [cytosol]. nitrate-transporting ATPase (EC 3.6.3.26, 7.3.2.e), encoded by PSEFU_RS12260 and PSEFU_RS11955 and PSEFU_RS12250.
- H+ [extracellular space] + Nitrate [extracellular space] ⇌ H+ [cytosol] + Nitrate [cytosol]. nitrate transport in via proton symport, encoded by PSEFU_RS18805.
- H+ [extracellular space] + Aminoethanol [extracellular space] ⇌ H+ [cytosol] + Aminoethanol [cytosol]. ethanolamine transport in/out via proton symport (EC 2.A.3.5.-), encoded by PSEFU_RS05435.
- H2O [cytosol] + ATP [cytosol] + L-Cysteate [extracellular space] → ADP [cytosol] + Phosphate [cytosol] + H+ [cytosol] + L-Cysteate [cytosol]. cysteate transport via ABC system, encoded by PSEFU_RS08100 and PSEFU_RS12240 and PSEFU_RS20665 and PSEFU_RS20660 and PSEFU_RS20675 and PSEFU_RS12245.
- H2O [cytosol] + ATP [cytosol] + gly-asp-L [extracellular space] → ADP [cytosol] + Phosphate [cytosol] + H+ [cytosol] + gly-asp-L [cytosol]. oligopeptide-transporting ATPase (EC 3.6.3.23), encoded by PSEFU_RS11190 or (PSEFU_RS18595 and PSEFU_RS18580 and PSEFU_RS18575 and PSEFU_RS19200 and PSEFU_RS21535 and PSEFU_RS18600 and PSEFU_RS19190) or PSEFU_RS04080.
- H2O [cytosol] + ATP [cytosol] + Fe(III)dicitrate [extracellular space] → ADP [cytosol] + Phosphate [cytosol] + H+ [cytosol] + Fe(III)dicitrate [cytosol]. Fe(III)dicitrate-ABC transport (EC 3.6.3.34, 7.2.2.r), encoded by PSEFU_RS16425.
- H2O [cytosol] + ATP [cytosol] + MOPS [extracellular space] → ADP [cytosol] + Phosphate [cytosol] + H+ [cytosol] + MOPS [cytosol]. MOPS transport via ABC system, encoded by PSEFU_RS08100 and PSEFU_RS12240 and PSEFU_RS20665 and PSEFU_RS20660 and PSEFU_RS20675 and PSEFU_RS12245.
- H+ [extracellular space] + HYXN [extracellular space] ⇌ H+ [cytosol] + HYXN [cytosol]. Hypoxanthine ion-coupled transport, encoded by PSEFU_RS02570.
- H2O [cytosol] + ATP [cytosol] + gly-pro-L [extracellular space] → ADP [cytosol] + Phosphate [cytosol] + H+ [cytosol] + gly-pro-L [cytosol]. Dipeptide transport via ABC system (gly-pro-L) (EC 3.A.1.5.-), encoded by PSEFU_RS11190 or (PSEFU_RS18595 and PSEFU_RS18575 and PSEFU_RS18580 and PSEFU_RS19200 and PSEFU_RS21535 and PSEFU_RS18600 and PSEFU_RS19190) or PSEFU_RS04080.
- Sulfate [extracellular space] + H+ [extracellular space] ⇌ Sulfate [cytosol] + H+ [cytosol]. sulfate transport in via proton symport (EC 2.A.53.-.-), encoded by PSEFU_RS00650 and PSEFU_RS08300.
- 0.5 O2 [cytosol] + 6 H+ [cytosol] + 2 Cytochrome c2+ [cytosol] ⇌ H2O [cytosol] + 4 H+ [extracellular space] + 2 Cytochrome c3+ [cytosol]. cytochrome-c oxidase (H+/e- = 2) (EC 1.9.3.1), encoded by PSEFU_RS13125 and PSEFU_RS13130.
- H2O [cytosol] + ATP [cytosol] + D-Ribose [cytosol] → ADP [cytosol] + Phosphate [cytosol] + H+ [cytosol] + D-Ribose [extracellular space]. D-ribose transport out via ABC system (EC 3.A.1.2.-), encoded by PSEFU_RS08710 and PSEFU_RS08720 and PSEFU_RS08715 and PSEFU_RS08735.
- H2O [cytosol] + ATP [cytosol] + Gly-Leu [extracellular space] → ADP [cytosol] + Phosphate [cytosol] + H+ [cytosol] + Gly-Leu [cytosol]. Gly-Leu ABC transporters (EC 3.A.1.5.-), encoded by PSEFU_RS11190 or (PSEFU_RS18595 and PSEFU_RS18580 and PSEFU_RS18575 and PSEFU_RS18600 and PSEFU_RS21535 and PSEFU_RS19200 and PSEFU_RS19190) or PSEFU_RS04080.
- H+ [extracellular space] + L-Tyrosine [extracellular space] ⇌ H+ [cytosol] + L-Tyrosine [cytosol]. TYRt6 (EC 2.A.3.1.-), encoded by PSEFU_RS13800.
- O2 [extracellular space] ⇌ O2 [cytosol]. O2 transport via diffusion, no gene assigned.
- H+ [extracellular space] + Choline [extracellular space] ⇌ H+ [cytosol] + Choline [cytosol]. choline transport via proton symport, encoded by PSEFU_RS01860.
- H2O [cytosol] + ATP [cytosol] + gly-glu-L [extracellular space] → ADP [cytosol] + Phosphate [cytosol] + H+ [cytosol] + gly-glu-L [cytosol]. Dipeptide transport via ABC system (gly-glu), encoded by PSEFU_RS11190 or (PSEFU_RS18595 and PSEFU_RS18575 and PSEFU_RS18600 and PSEFU_RS21535 and PSEFU_RS19200 and PSEFU_RS18580 and PSEFU_RS19190) or PSEFU_RS04080.
- H+ [extracellular space] + L-Valine [extracellular space] ⇌ H+ [cytosol] + L-Valine [cytosol]. L-valine transport in via proton symport, encoded by PSEFU_RS12370 or (PSEFU_RS14860 and PSEFU_RS15795).
- H2O [cytosol] + ATP [cytosol] + Ala-Gln [extracellular space] → ADP [cytosol] + Phosphate [cytosol] + H+ [cytosol] + Ala-Gln [cytosol]. oligopeptide-transporting ATPase (EC 3.6.3.23, 3.A.1.5.-), encoded by PSEFU_RS11190 or (PSEFU_RS18595 and PSEFU_RS18580 and PSEFU_RS18600 and PSEFU_RS19200 and PSEFU_RS21535 and PSEFU_RS18575 and PSEFU_RS19190) or PSEFU_RS04080.
- H+ [extracellular space] + Uracil [extracellular space] ⇌ H+ [cytosol] + Uracil [cytosol]. Uracil permease (EC 2.A.40.-.-), encoded by PSEFU_RS00390 or PSEFU_RS04760.
- H2O [cytosol] + ATP [cytosol] + met-L-ala-L [extracellular space] → ADP [cytosol] + Phosphate [cytosol] + H+ [cytosol] + met-L-ala-L [cytosol]. Dipeptide transport via ABC system (met-ala) (EC 3.A.1.5.-), encoded by PSEFU_RS11190 or (PSEFU_RS18595 and PSEFU_RS18575 and PSEFU_RS18600 and PSEFU_RS19200 and PSEFU_RS21535 and PSEFU_RS18580 and PSEFU_RS19190) or PSEFU_RS04080.
- H2O [cytosol] + ATP [cytosol] + gly-asn-L [extracellular space] → ADP [cytosol] + Phosphate [cytosol] + H+ [cytosol] + gly-asn-L [cytosol]. Dipeptide transport via ABC system (gly-asn) (EC 3.A.1.5.-), encoded by PSEFU_RS11190 or (PSEFU_RS18595 and PSEFU_RS18575 and PSEFU_RS18600 and PSEFU_RS19200 and PSEFU_RS21535 and PSEFU_RS18580 and PSEFU_RS19190) or PSEFU_RS04080.
- H+ [extracellular space] + ocdca [extracellular space] ⇌ H+ [cytosol] + ocdca [cytosol]. Octadecanoate transport via proton symport, encoded by PSEFU_RS09445.
- H2O [cytosol] + ATP [cytosol] + Ala-His [extracellular space] → ADP [cytosol] + Phosphate [cytosol] + H+ [cytosol] + Ala-His [cytosol]. oligopeptide-transporting ATPase (EC 3.6.3.23, 3.A.1.5.-), encoded by PSEFU_RS11190 or (PSEFU_RS18595 and PSEFU_RS18580 and PSEFU_RS18575 and PSEFU_RS18600 and PSEFU_RS21535 and PSEFU_RS19200 and PSEFU_RS19190) or PSEFU_RS04080.
- L-Phenylalanine [extracellular space] + H+ [extracellular space] ⇌ L-Phenylalanine [cytosol] + H+ [cytosol]. PHEt6 (EC 2.A.3.1.-), encoded by PSEFU_RS13800.
- H+ [extracellular space] + L-Malate [extracellular space] ⇌ H+ [cytosol] + L-Malate [cytosol]. Maltose permease MAL31 (EC 2.A.56.-.-), encoded by PSEFU_RS14620.
- CO2 [extracellular space] ⇌ CO2 [cytosol]. CO2 transporter via diffusion, no gene assigned.
- 4-Hydroxy-benzylalcohol [cytosol] → 4-Hydroxy-benzylalcohol [extracellular space]. transport of 4-hydroxybenzyl alcohol [extraorganism-cytosol](passive), no gene assigned.
- Cl- [extracellular space] → Cl- [cytosol]. chlorideion transport out via diffusion, no gene assigned.
- H2O [cytosol] + ATP [cytosol] + Cu2+ [extracellular space] → ADP [cytosol] + Phosphate [cytosol] + Cu2+ [cytosol] + H+ [cytosol]. Copper transport via ABC system, encoded by PSEFU_RS11070 and PSEFU_RS04260.
- H2O [cytosol] + ATP [cytosol] + Cu2+ [cytosol] → ADP [cytosol] + Phosphate [cytosol] + Cu2+ [extracellular space] + H+ [cytosol]. Copper-transporting ATPase (EC 3.6.3.-, 3.6.3.4, 3.A.3.-.-), encoded by PSEFU_RS11070 and PSEFU_RS04260.
- H2O [cytosol] + ATP [cytosol] + Mg [extracellular space] → ADP [cytosol] + Phosphate [cytosol] + H+ [cytosol] + Mg [cytosol]. Mg2+-importing ATPase (EC 3.6.3.2, 7.2.2.m), no gene assigned.
- Mg [cytosol] ⇌ Mg [extracellular space]. magnesium transport in/out via permease (no H+) (EC 1.A.35.-.-), encoded by PSEFU_RS13360.
- L-Proline [cytosol] ⇌ L-Proline [extracellular space]. EX_pro_L_e, encoded by PSEFU_RS08350 and PSEFU_RS22150.
- H+ [extracellular space] + L-Proline [extracellular space] ⇌ H+ [cytosol] + L-Proline [cytosol]. L-proline transport in via proton symport, encoded by PSEFU_RS08350 and PSEFU_RS22150.

Genes: PSEFU_RS19930, PSEFU_RS17540, PSEFU_RS13185, PSEFU_RS20345, PSEFU_RS17530, PSEFU_RS11615, PSEFU_RS13230, PSEFU_RS19985, PSEFU_RS14620, PSEFU_RS21645, PSEFU_RS12285, PSEFU_RS21650, PSEFU_RS11980, PSEFU_RS12295, PSEFU_RS11070, PSEFU_RS04260, PSEFU_RS02365, PSEFU_RS11190, PSEFU_RS18595, PSEFU_RS18580, PSEFU_RS18575, PSEFU_RS19200, PSEFU_RS21535, PSEFU_RS18600, PSEFU_RS19190, PSEFU_RS04080, PSEFU_RS02545, PSEFU_RS06440, PSEFU_RS03020, PSEFU_RS10930, PSEFU_RS15260, PSEFU_RS12370, PSEFU_RS14860, PSEFU_RS15795, PSEFU_RS12175, PSEFU_RS01880, PSEFU_RS09325, PSEFU_RS01885, PSEFU_RS08100, PSEFU_RS12240, PSEFU_RS20665, PSEFU_RS20660, PSEFU_RS20675, PSEFU_RS12245, PSEFU_RS06865, PSEFU_RS06870, PSEFU_RS05105, PSEFU_RS05115, PSEFU_RS05120, PSEFU_RS05110, PSEFU_RS02750, PSEFU_RS19965, PSEFU_RS19960, PSEFU_RS12415, PSEFU_RS03930, PSEFU_RS03925, PSEFU_RS16640, PSEFU_RS09445, PSEFU_RS21275, PSEFU_RS00390, PSEFU_RS16425, PSEFU_RS07890, PSEFU_RS00440, PSEFU_RS08710, PSEFU_RS08715, PSEFU_RS08720, PSEFU_RS08735, PSEFU_RS06345, PSEFU_RS13800, PSEFU_RS08350, PSEFU_RS22150, PSEFU_RS10950, PSEFU_RS17340, PSEFU_RS17565, PSEFU_RS08995, PSEFU_RS05025, PSEFU_RS06235, PSEFU_RS13360, PSEFU_RS00545, PSEFU_RS12260, PSEFU_RS11955, PSEFU_RS12250, PSEFU_RS05435, PSEFU_RS18805, PSEFU_RS02570, PSEFU_RS00650, PSEFU_RS08300, PSEFU_RS13125, PSEFU_RS13130, PSEFU_RS01860, PSEFU_RS04760